Pathway: Biosynthesis of secondary metabolites - Pandoraea sp. XJJ-1 (part 2 of 2)
KEGG pathway panx01110
Organism: Pandoraea sp. XJJ-1 (Prokaryotes > Bacteria > Betaproteobacteria > Pandoraea)
Derived from the reference map by orthology, which does not show that the pathway is active here.
Only part of this genome's gene assignments is listed here.

[Further reactions]
- 3-Phosphonopyruvate <=> Phosphonoacetaldehyde. 3-Phosphonopyruvate <=> Phosphonoacetaldehyde + CO2 (R04053, EC 4.1.1.82). Catalysed by phosphonopyruvate decarboxylase: aepY (OYT13_06675).
- L-Serine <=> O-Acetyl-L-serine. L-Serine + Acetyl-CoA <=> O-Acetyl-L-serine + CoA (R00586, EC 2.3.1.30). Catalysed by serine O-acetyltransferase: OYT13_12220.
- 3-Methyl-2-oxobutanoic acid <=> 2-Dehydropantoate. 5,10-Methylenetetrahydrofolate + 3-Methyl-2-oxobutanoic acid + H2O <=> Tetrahydrofolate + 2-Dehydropantoate (R01226, EC 2.1.2.11). Catalysed by 3-methyl-2-oxobutanoate hydroxymethyltransferase: panB (OYT13_19720).
- (R)-Pantoate + beta-Alanine <=> Pantothenate. ATP + (R)-Pantoate + beta-Alanine <=> AMP + Diphosphate + Pantothenate (R02473, EC 6.3.2.1). Catalysed by pantoate--beta-alanine ligase: panC (OYT13_05810).
- O-Phospho-L-homoserine <=> L-Threonine. O-Phospho-L-homoserine + H2O <=> L-Threonine + Orthophosphate (R01466, EC 4.2.3.1). Catalysed by threonine synthase: OYT13_02355, thrC (OYT13_09925).
- L-Arogenate <=> L-Phenylalanine. L-Arogenate <=> L-Phenylalanine + H2O + CO2 (R00691, EC 4.2.1.51). Catalysed by chorismate mutase / prephenate dehydratase: pheA.
- L-Glutamate + L-Cysteine => gamma-L-Glutamyl-L-cysteine. ATP + L-Glutamate + L-Cysteine <=> ADP + Orthophosphate + gamma-L-Glutamyl-L-cysteine (R00894, EC 6.3.2.2). Catalysed by glutamate---cysteine ligase: gshA (OYT13_02245), gshA (OYT13_13715).
- L-Histidine => Hercynine. L-Histidine + 3 S-Adenosyl-L-methionine + H+ <=> Hercynine + 3 S-Adenosyl-L-homocysteine (R01169, EC 2.1.1.44). Catalysed by L-histidine Nalpha-methyltransferase: egtD (OYT13_20020).
- trans,trans-Farnesyl diphosphate <=> di-trans,poly-cis-Undecaprenyl diphosphate. trans,trans-Farnesyl diphosphate + 8 Isopentenyl diphosphate <=> di-trans,poly-cis-Undecaprenyl diphosphate + 8 Diphosphate (R06447, EC 2.5.1.31). Catalysed by undecaprenyl diphosphate synthase: uppS (OYT13_10150).
- Acyl-carrier protein + Malonyl-CoA <=> Malonyl-[acyl-carrier protein]. Malonyl-CoA + Acyl-carrier protein <=> CoA + Malonyl-[acyl-carrier protein] (R01626, EC 2.3.1.39). Catalysed by [acyl-carrier-protein] S-malonyltransferase: fabD (OYT13_20790).
- Acetyl-CoA <=> Malonyl-CoA. ATP + Acetyl-CoA + HCO3- <=> ADP + Orthophosphate + Malonyl-CoA (R00742, EC 6.4.1.2). Catalysed by acetyl-CoA carboxylase, biotin carboxylase subunit: accC (OYT13_21945); acetyl-CoA carboxylase carboxyl transferase subunit beta: accD (OYT13_08755); acetyl-CoA carboxylase biotin carboxyl carrier protein: accB (OYT13_21940).
- Acetaldehyde <=> Acetate. Acetaldehyde + NAD+ + H2O <=> Acetate + NADH + H+ (R00710, EC 1.2.1.3). Catalysed by aldehyde dehydrogenase (NAD+): OYT13_05930, OYT13_11880.
- Acetate <=> Acetyl-CoA. ATP + Acetate + CoA <=> AMP + Diphosphate + Acetyl-CoA (R00235, EC 6.2.1.1). Catalysed by acetyl-CoA synthetase: OYT13_14670.
- cis-beta-D-Glucosyl-2-hydroxycinnamate <=> cis-2-Hydroxycinnamate. cis-beta-D-Glucosyl-2-hydroxycinnamate + H2O <=> cis-2-Hydroxycinnamate + D-Glucose (R04998, EC 3.2.1.21). Catalysed by beta-glucosidase: bglX (OYT13_03255).
- Acetaldehyde <=> Acetate. Acetaldehyde + NADP+ + H2O <=> Acetate + NADPH + H+ (R00711, EC 1.2.1.-). Catalysed by aldehyde dehydrogenase: OYT13_22600.
- Malonyl-CoA <=> Dodecanoyl-[acyl-carrier protein]. Malonyl-CoA + Acetyl-CoA <=> Dodecanoyl-[acyl-carrier protein] (R11671). Catalysed by [acyl-carrier-protein] S-malonyltransferase: fabD.
- 4-Hydroxybenzoyl-CoA <=> 4-Hydroxybenzoate. 4-Hydroxybenzoyl-CoA + H2O <=> 4-Hydroxybenzoate + CoA (R01301, EC 3.1.2.23). Catalysed by 4-hydroxybenzoyl-CoA thioesterase: OYT13_16165.
- Pyruvate <=> Phosphoenolpyruvate. ATP + Pyruvate + H2O <=> AMP + Phosphoenolpyruvate + Orthophosphate (R00199, EC 2.7.9.2). Catalysed by pyruvate, water dikinase: ppsA (OYT13_10215).
- Pyruvate <=> Phosphoenolpyruvate. ATP + Pyruvate <=> ADP + Phosphoenolpyruvate (R00200, EC 2.7.1.40). Catalysed by pyruvate kinase: pyk (OYT13_18080).
- Pyruvate <=> Acetyl-CoA. Pyruvate + CoA + NAD+ <=> Acetyl-CoA + CO2 + NADH + H+ (R00209, EC 1.2.1.104). Catalysed by pyruvate dehydrogenase E1 component: aceE (OYT13_09180); dihydrolipoyl dehydrogenase: lpdA; pyruvate dehydrogenase E2 component (dihydrolipoyllysine-residue acetyltransferase): aceF (OYT13_09185).
- Sinapyl alcohol <=> Syringyl lignin (R03919, EC 1.11.1.21). Catalysed by catalase-peroxidase: katG (OYT13_19985).
- L-Tyrosine <=> 3-(4-Hydroxyphenyl)pyruvate. L-Tyrosine + 2-Oxoglutarate <=> 3-(4-Hydroxyphenyl)pyruvate + L-Glutamate (R00734, EC 2.6.1.9). Catalysed by histidinol-phosphate aminotransferase: hisC.
- Coniferyl alcohol <=> Guaiacyl lignin (R02596, EC 1.11.1.21). Catalysed by catalase-peroxidase: katG.
- 4-Coumaryl alcohol <=> p-Hydroxyphenyl lignin (R04007, EC 1.11.1.21). Catalysed by catalase-peroxidase: katG.
- Dimethylallyl diphosphate <=> tRNA containing 6-isopentenyladenosine. Dimethylallyl diphosphate + tRNA adenine <=> Diphosphate + tRNA containing 6-isopentenyladenosine (R01122, EC 2.5.1.75). Catalysed by tRNA dimethylallyltransferase: miaA (OYT13_19650).
- Dimethylallyl diphosphate <=> 1-Hydroxy-2-methyl-2-butenyl 4-diphosphate. Dimethylallyl diphosphate + 2 Oxidized ferredoxin + H2O <=> 1-Hydroxy-2-methyl-2-butenyl 4-diphosphate + 2 Reduced ferredoxin + 2 H+ (R08210, EC 1.17.7.4). Catalysed by 4-hydroxy-3-methylbut-2-en-1-yl diphosphate reductase: ispH.
- 2-Oxoglutarate <=> Succinyl-CoA. 2-Oxoglutarate + CoA + NAD+ <=> Succinyl-CoA + CO2 + NADH + H+ (R08549, EC 1.2.1.105). Catalysed by dihydrolipoyl dehydrogenase: lpdA; 2-oxoglutarate dehydrogenase E2 component (dihydrolipoamide succinyltransferase): odhB (OYT13_13660).
- L-Glutamate <=> L-Glutamyl 5-phosphate. ATP + L-Glutamate <=> ADP + L-Glutamyl 5-phosphate (R00239, EC 2.7.2.11). Catalysed by glutamate 5-kinase: proB (OYT13_22045).
- L-Glutamate <=> N-Acetyl-L-glutamate. Acetyl-CoA + L-Glutamate <=> CoA + N-Acetyl-L-glutamate (R00259, EC 2.3.1.1). Catalysed by glutamate N-acetyltransferase / amino-acid N-acetyltransferase: argJ (OYT13_22120); amino-acid N-acetyltransferase: argA (OYT13_09650).
- N-Acetyl-L-glutamate <=> N-Acetyl-L-glutamate 5-phosphate. ATP + N-Acetyl-L-glutamate <=> ADP + N-Acetyl-L-glutamate 5-phosphate (R02649, EC 2.7.2.8). Catalysed by acetylglutamate kinase: argB (OYT13_01020).
- Uroporphyrinogen I <=> Coproporphyrinogen I. Uroporphyrinogen I <=> Coproporphyrinogen I + 4 CO2 (R04972, EC 4.1.1.37). Catalysed by uroporphyrinogen decarboxylase: hemE.
- Heme <=> Heme O. Heme + H2O + trans,trans-Farnesyl diphosphate <=> Heme O + Diphosphate (R07411, EC 2.5.1.141). Catalysed by heme o synthase: cyoE (OYT13_02430).
- 3-Phospho-D-glycerate <=> 3-Phospho-D-glyceroyl phosphate. ATP + 3-Phospho-D-glycerate <=> ADP + 3-Phospho-D-glyceroyl phosphate (R01512, EC 2.7.2.3). Catalysed by phosphoglycerate kinase: OYT13_18085.
- 3-Phospho-D-glycerate <=> 3-Phosphonooxypyruvate. 3-Phospho-D-glycerate + NAD+ <=> 3-Phosphonooxypyruvate + NADH + H+ (R01513, EC 1.1.1.95). Catalysed by D-3-phosphoglycerate dehydrogenase / 2-oxoglutarate reductase: OYT13_15400.
- L-Serine <=> Pyruvate. L-Serine <=> Pyruvate + Ammonia (R00220, EC 4.3.1.19). Catalysed by threonine dehydratase: OYT13_13425.
- L-Serine <=> O-Phospho-L-serine. O-Phospho-L-serine + H2O <=> L-Serine + Orthophosphate (R00582, EC 3.1.3.3). Catalysed by phosphoserine phosphatase: serB (OYT13_13445).
- O-Phospho-L-serine <=> 3-Phosphonooxypyruvate. O-Phospho-L-serine + 2-Oxoglutarate <=> 3-Phosphonooxypyruvate + L-Glutamate (R04173, EC 2.6.1.52). Catalysed by phosphoserine aminotransferase: serC (OYT13_05565).
- L-Homocysteine <=> L-Methionine. 5-Methyltetrahydropteroyltri-L-glutamate + L-Homocysteine <=> Tetrahydropteroyltri-L-glutamate + L-Methionine (R04405, EC 2.1.1.14). Catalysed by 5-methyltetrahydropteroyltriglutamate--homocysteine methyltransferase: metE (OYT13_10785), metE (OYT13_16555).
- 2-Phospho-D-glycerate <=> Phosphoenolpyruvate. 2-Phospho-D-glycerate <=> Phosphoenolpyruvate + H2O (R00658, EC 4.2.1.11). Catalysed by enolase 1/2/3: eno (OYT13_08330).
- 2-Phospho-D-glycerate <=> 3-Phospho-D-glycerate (R01518, EC 5.4.2.11). Catalysed by 2,3-bisphosphoglycerate-dependent phosphoglycerate mutase: gpmA (OYT13_02285).
- Ammonia <=> L-Glutamine. L-Glutamine + H2O <=> L-Glutamate + Ammonia (R00256, EC 6.3.5.5). Catalysed by carbamoyl-phosphate synthase large subunit: carB; carbamoyl-phosphate synthase small subunit: carA.
- L-Proline <=> (S)-1-Pyrroline-5-carboxylate. L-Proline + NAD+ <=> (S)-1-Pyrroline-5-carboxylate + NADH + H+ (R01248, EC 1.5.1.2). Catalysed by pyrroline-5-carboxylate reductase: proC (OYT13_19875).
- L-Proline <=> (S)-1-Pyrroline-5-carboxylate. L-Proline + NADP+ <=> (S)-1-Pyrroline-5-carboxylate + NADPH + H+ (R01251, EC 1.5.1.2). Catalysed by pyrroline-5-carboxylate reductase: proC.
- L-Proline <=> (S)-1-Pyrroline-5-carboxylate. L-Proline + Quinone <=> (S)-1-Pyrroline-5-carboxylate + Hydroquinone (R01253, EC 1.5.5.2). Catalysed by RHH-type transcriptional regulator, proline utilization regulon repressor / proline dehydrogenase / delta 1-pyrroline-5-carboxylate dehydrogenase: putA (OYT13_24015).
- ATP + Glycerol <=> ADP + sn-Glycerol 3-phosphate (R00847, EC 2.7.1.30). Catalysed by glycerol kinase: glpK (OYT13_15205).
- Links D-Glyceraldehyde and D-Glycerate. D-Glyceraldehyde + NAD+ + H2O <=> D-Glycerate + NADH + H+ (R01752, EC 1.2.1.3). Catalysed by aldehyde dehydrogenase (NAD+): OYT13_05930, OYT13_11880.
- CDP-diacylglycerol <=> Phosphatidylserine. CDP-diacylglycerol + L-Serine <=> CMP + Phosphatidylserine (R01800, EC 2.7.8.8). Catalysed by CDP-diacylglycerol---serine O-phosphatidyltransferase: pssA (OYT13_14435).
- ADP <=> ATP. ATP + NDP <=> ADP + Nucleoside triphosphate (R00331, EC 2.7.4.6). Catalysed by nucleoside-diphosphate kinase: ndk (OYT13_09070).
- L-Ornithine <=> L-Glutamate 5-semialdehyde. L-Ornithine + 2-Oxoglutarate <=> L-Glutamate 5-semialdehyde + L-Glutamate (R00667, EC 2.6.1.13). Catalysed by ornithine--oxo-acid transaminase: rocD (OYT13_18815).
- N-Acetyl-L-glutamate 5-semialdehyde <=> N-Acetyl-L-glutamate 5-phosphate. N-Acetyl-L-glutamate 5-semialdehyde + Orthophosphate + NADP+ <=> N-Acetyl-L-glutamate 5-phosphate + NADPH + H+ (R03443, EC 1.2.1.38). Catalysed by N-acetyl-gamma-glutamyl-phosphate reductase: argC (OYT13_03575), argC (OYT13_03865).
- sn-Glycerol 3-phosphate <=> Glycerone phosphate. sn-Glycerol 3-phosphate + FAD <=> Glycerone phosphate + FADH2 (R00848, EC 1.1.5.3). Catalysed by glycerol-3-phosphate dehydrogenase: glpD (OYT13_15210).
- sn-Glycerol 3-phosphate <=> 1-Acyl-sn-glycerol 3-phosphate. Acyl phosphate + sn-Glycerol 3-phosphate <=> 1-Acyl-sn-glycerol 3-phosphate + Orthophosphate (R12241, EC 2.3.1.275). Catalysed by acyl phosphate:glycerol-3-phosphate acyltransferase: plsY (OYT13_19605).
- D-Ribulose 5-phosphate <=> D-Xylulose 5-phosphate (R01529, EC 5.1.3.1). Catalysed by ribulose-phosphate 3-epimerase: rpe (OYT13_22325).
- 2-Polyprenyl-6-methoxy-1,4-benzoquinone <=> 2-Polyprenyl-3-methyl-6-methoxy-1,4-benzoquinone. 2-Polyprenyl-6-methoxy-1,4-benzoquinone + S-Adenosyl-L-methionine <=> 2-Polyprenyl-3-methyl-6-methoxy-1,4-benzoquinone + S-Adenosyl-L-homocysteine (R08774). Catalysed by demethylmenaquinone methyltransferase / 2-methoxy-6-polyprenyl-1,4-benzoquinol methylase: ubiE.
- D-Fructose 1,6-bisphosphate <=> Glycerone phosphate + D-Glyceraldehyde 3-phosphate (R01068, EC 4.1.2.13). Catalysed by fructose-bisphosphate aldolase, class II: fba (OYT13_18075).
- D-Glyceraldehyde 3-phosphate <=> Glycerone phosphate (R01015, EC 5.3.1.1). Catalysed by triosephosphate isomerase (TIM): tpiA (OYT13_08455).
- D-Glyceraldehyde 3-phosphate <=> 3-Phospho-D-glyceroyl phosphate. D-Glyceraldehyde 3-phosphate + Orthophosphate + NAD+ <=> 3-Phospho-D-glyceroyl phosphate + NADH + H+ (R01061, EC 1.2.1.12). Catalysed by glyceraldehyde 3-phosphate dehydrogenase (phosphorylating): gap (OYT13_21825).
- D-Glyceraldehyde 3-phosphate + D-Fructose 6-phosphate <=> D-Erythrose 4-phosphate + D-Xylulose 5-phosphate. D-Fructose 6-phosphate + D-Glyceraldehyde 3-phosphate <=> D-Erythrose 4-phosphate + D-Xylulose 5-phosphate (R01067, EC 2.2.1.1). Catalysed by transketolase: tkt (OYT13_21830).
- D-Glyceraldehyde 3-phosphate + Sedoheptulose 7-phosphate <=> D-Xylulose 5-phosphate + D-Ribose 5-phosphate. Sedoheptulose 7-phosphate + D-Glyceraldehyde 3-phosphate <=> D-Ribose 5-phosphate + D-Xylulose 5-phosphate (R01641, EC 2.2.1.1). Catalysed by transketolase: tkt.
- D-Ribose 5-phosphate <=> D-Ribulose 5-phosphate (R01056, EC 5.3.1.6). Catalysed by ribose 5-phosphate isomerase A: rpiA (OYT13_09635).
- D-Glyceraldehyde 3-phosphate + Sedoheptulose 7-phosphate <=> D-Erythrose 4-phosphate + D-Fructose 6-phosphate. Sedoheptulose 7-phosphate + D-Glyceraldehyde 3-phosphate <=> D-Erythrose 4-phosphate + D-Fructose 6-phosphate (R08575, EC 2.2.1.2). Catalysed by transaldolase: tal (OYT13_09630).
- L-2-Aminoadipate <=> 2-Oxoadipate. L-2-Aminoadipate + 2-Oxoglutarate <=> 2-Oxoadipate + L-Glutamate (R01939, EC 2.6.1.39). Catalysed by 2-aminoadipate transaminase: OYT13_02895.
- 2-Oxoadipate <=> Glutaryl-CoA. 2-Oxoadipate + CoA + NAD+ <=> Glutaryl-CoA + CO2 + NADH + H+ (R01933, EC 1.2.1.-). Catalysed by dihydrolipoyl dehydrogenase: lpdA; 2-oxoglutarate dehydrogenase E2 component (dihydrolipoamide succinyltransferase): odhB.
- Glutaryl-CoA <=> Crotonoyl-CoA. Glutaryl-CoA + Electron-transferring flavoprotein <=> Crotonoyl-CoA + Reduced electron-transferring flavoprotein + CO2 (R02488, EC 1.3.8.6). Catalysed by glutaryl-CoA dehydrogenase: OYT13_17895.
- Indole <=> L-Tryptophan. L-Serine + Indole <=> L-Tryptophan + H2O (R00674, EC 4.2.1.20). Catalysed by tryptophan synthase alpha chain: trpA.
- Agmatine <=> Putrescine. Agmatine + H2O <=> Putrescine + Urea (R01157, EC 3.5.3.11). Catalysed by agmatinase: OYT13_03020.
- Isocitrate <=> Oxalosuccinate. Isocitrate + NADP+ <=> Oxalosuccinate + NADPH + H+ (R01899, EC 1.1.1.42). Catalysed by isocitrate dehydrogenase: icd (OYT13_19485).
- Oxalosuccinate <=> 2-Oxoglutarate. Oxalosuccinate <=> 2-Oxoglutarate + CO2 (R00268, EC 1.1.1.42). Catalysed by isocitrate dehydrogenase: icd.
- (S)-Malate <=> Fumarate. (S)-Malate <=> Fumarate + H2O (R01082, EC 4.2.1.2). Catalysed by fumarate hydratase, class II: fumC (OYT13_24640).
- alpha-D-Glucose 6-phosphate <=> beta-D-Glucose 6-phosphate (R02739, EC 5.3.1.9). Catalysed by glucose-6-phosphate isomerase: pgi (OYT13_13110).
- beta-D-Glucose 6-phosphate <=> D-Glucono-1,5-lactone 6-phosphate. beta-D-Glucose 6-phosphate + NADP+ <=> D-Glucono-1,5-lactone 6-phosphate + NADPH + H+ (R02736, EC 1.1.1.363, 1.1.1.49). Catalysed by glucose-6-phosphate 1-dehydrogenase: zwf (OYT13_05145).
- D-Glucono-1,5-lactone 6-phosphate <=> 6-Phospho-D-gluconate. D-Glucono-1,5-lactone 6-phosphate + H2O <=> 6-Phospho-D-gluconate (R02035, EC 3.1.1.31). Catalysed by 6-phosphogluconolactonase: pgl (OYT13_05150); 6-phosphogluconolactonase: OYT13_07360, OYT13_15355.
- beta-D-Glucose 6-phosphate <=> D-Glucono-1,5-lactone 6-phosphate. beta-D-Glucose 6-phosphate + NAD+ <=> D-Glucono-1,5-lactone 6-phosphate + NADH + H+ (R10907, EC 1.1.1.363). Catalysed by glucose-6-phosphate 1-dehydrogenase: zwf.
- alpha-D-Glucose 6-phosphate <=> beta-D-Fructose 6-phosphate (R02740, EC 5.3.1.9). Catalysed by glucose-6-phosphate isomerase: pgi.
- alpha-D-Glucose 6-phosphate <=> D-Fructose 6-phosphate (R13199, EC 5.3.1.9). Catalysed by glucose-6-phosphate isomerase: pgi.
- D-Glucose 6-phosphate <=> D-Fructose 6-phosphate (R00771, EC 5.3.1.9). Catalysed by glucose-6-phosphate isomerase: pgi.
- 1D-myo-Inositol 3-phosphate <=> myo-Inositol. 1D-myo-Inositol 3-phosphate + H2O <=> myo-Inositol + Orthophosphate (R01187, EC 3.1.3.25). Catalysed by myo-inositol-1(or 4)-monophosphatase: OYT13_08810.
- alpha,alpha-Trehalose <=> D-Glucose. alpha,alpha-Trehalose + H2O <=> 2 D-Glucose (R00010, EC 3.2.1.28). Catalysed by alpha,alpha-trehalase: treF (OYT13_16125).
- Succinate <=> Succinyl-CoA. ATP + Succinate + CoA <=> ADP + Orthophosphate + Succinyl-CoA (R00405, EC 6.2.1.5). Catalysed by succinyl-CoA synthetase alpha subunit: sucD (OYT13_21435); succinyl-CoA synthetase beta subunit: sucC (OYT13_21440).
- Succinate <=> Fumarate. Quinone + Succinate <=> Hydroquinone + Fumarate (R02164, EC 1.3.5.1). Catalysed by succinate dehydrogenase flavoprotein subunit: sdhA (OYT13_08680); succinate dehydrogenase cytochrome b subunit: sdhC (OYT13_08670); succinate dehydrogenase membrane anchor subunit: sdhD (OYT13_08675).
- L-Threonine <=> 2-Oxobutanoate. L-Threonine <=> 2-Oxobutanoate + Ammonia (R00996, EC 4.3.1.19). Catalysed by threonine dehydratase: OYT13_13425.
- Aminofructose 6-phosphate <=> Iminoerythrose 4-phosphate. Aminofructose 6-phosphate + D-Ribose 5-phosphate <=> Iminoerythrose 4-phosphate + Sedoheptulose 7-phosphate (R06590, EC 2.2.1.1). Catalysed by transketolase: tkt.
- AMP <=> ADP. ATP + AMP <=> 2 ADP (R00127, EC 2.7.4.3). Catalysed by adenylate kinase: adk (OYT13_19550).
- IMP <=> 1-(5'-Phosphoribosyl)-5-formamido-4-imidazolecarboxamide. IMP + H2O <=> 1-(5'-Phosphoribosyl)-5-formamido-4-imidazolecarboxamide (R01127, EC 3.5.4.10). Catalysed by phosphoribosylaminoimidazolecarboxamide formyltransferase / IMP cyclohydrolase: purH (OYT13_21745).
- IMP <=> Xanthosine 5'-phosphate. IMP + NAD+ + H2O <=> Xanthosine 5'-phosphate + NADH + H+ (R01130, EC 1.1.1.205). Catalysed by IMP dehydrogenase: guaB (OYT13_10250).
- Xanthosine 5'-phosphate <=> Xanthosine. Xanthosine 5'-phosphate + H2O <=> Xanthosine + Orthophosphate (R02719, EC 3.1.3.5). Catalysed by 5'/3'-nucleotidase: surE (OYT13_09035).
- Sulfate <=> Adenylyl sulfate. ATP + Sulfate <=> Diphosphate + Adenylyl sulfate (R00529, EC 2.7.7.4). Catalysed by sulfate adenylyltransferase subunit 2: cysD (OYT13_05410).
- N-Acetylornithine <=> L-Ornithine. N-Acetylornithine + H2O <=> Acetate + L-Ornithine (R00669, EC 3.5.1.16). Catalysed by acetylornithine deacetylase: argE (OYT13_13415).
- Ethanol <=> Acetaldehyde. Ethanol + NAD+ <=> Acetaldehyde + NADH + H+ (R00754, EC 1.1.1.1). Catalysed by alcohol dehydrogenase, propanol-preferring: OYT13_12110.
- 5-Phosphoribosylamine <=> 5-Phospho-alpha-D-ribose 1-diphosphate. 5-Phosphoribosylamine + Diphosphate + L-Glutamate <=> L-Glutamine + 5-Phospho-alpha-D-ribose 1-diphosphate + H2O (R01072, EC 2.4.2.14). Catalysed by amidophosphoribosyltransferase: purF (OYT13_08775).
- Apo-[acyl-carrier protein] <=> Acyl-carrier protein. CoA + Apo-[acyl-carrier protein] <=> Adenosine 3',5'-bisphosphate + Acyl-carrier protein (R01625, EC 2.7.8.7). Catalysed by holo-[acyl-carrier protein] synthase: acpS (OYT13_20715).
- Prunasin <=> Mandelonitrile. Prunasin + H2O <=> Mandelonitrile + D-Glucose (R02558, EC 3.2.1.21). Catalysed by beta-glucosidase: bglX.
- Prunasin <=> Amygdalin. Prunasin + D-Glucose <=> Amygdalin + H2O (R02985, EC 3.2.1.21). Catalysed by beta-glucosidase: bglX.
- (S)-3-Hydroxybutanoyl-CoA <=> Crotonoyl-CoA. (S)-3-Hydroxybutanoyl-CoA <=> Crotonoyl-CoA + H2O (R03026, EC 4.2.1.17). Catalysed by enoyl-CoA hydratase: OYT13_22280.
- 5-Phosphoribosylamine <=> 5'-Phosphoribosylglycinamide. ATP + 5-Phosphoribosylamine + Glycine <=> ADP + Orthophosphate + 5'-Phosphoribosylglycinamide (R04144, EC 6.3.4.13). Catalysed by phosphoribosylamine---glycine ligase: purD (OYT13_18930).
- 5'-Phosphoribosylglycinamide <=> 5'-Phosphoribosyl-N-formylglycinamide. 10-Formyltetrahydrofolate + 5'-Phosphoribosylglycinamide <=> Tetrahydrofolate + 5'-Phosphoribosyl-N-formylglycinamide (R04325, EC 2.1.2.2). Catalysed by phosphoribosylglycinamide formyltransferase 1: purN (OYT13_19390).
- 5'-Phosphoribosyl-N-formylglycinamide <=> 2-(Formamido)-N1-(5'-phosphoribosyl)acetamidine. ATP + 5'-Phosphoribosyl-N-formylglycinamide + L-Glutamine + H2O <=> ADP + Orthophosphate + 2-(Formamido)-N1-(5'-phosphoribosyl)acetamidine + L-Glutamate (R04463, EC 6.3.5.3). Catalysed by phosphoribosylformylglycinamidine synthase: purL (OYT13_13095).
- 2-(Formamido)-N1-(5'-phosphoribosyl)acetamidine <=> Aminoimidazole ribotide. ATP + 2-(Formamido)-N1-(5'-phosphoribosyl)acetamidine <=> ADP + Orthophosphate + Aminoimidazole ribotide (R04208, EC 6.3.3.1). Catalysed by phosphoribosylformylglycinamidine cyclo-ligase: purM (OYT13_19690).
- 5-Carboxyamino-1-(5-phospho-D-ribosyl)imidazole <=> 1-(5-Phospho-D-ribosyl)-5-amino-4-imidazolecarboxylate (R07405, EC 5.4.99.18). Catalysed by 5-(carboxyamino)imidazole ribonucleotide mutase: purE (OYT13_18055).
- 1-(5'-Phosphoribosyl)-5-amino-4-(N-succinocarboxamide)-imidazole <=> 1-(5'-Phosphoribosyl)-5-amino-4-imidazolecarboxamide. 1-(5'-Phosphoribosyl)-5-amino-4-(N-succinocarboxamide)-imidazole <=> Fumarate + 1-(5'-Phosphoribosyl)-5-amino-4-imidazolecarboxamide (R04559, EC 4.3.2.2). Catalysed by adenylosuccinate lyase: purB (OYT13_04135).
- 1-(5'-Phosphoribosyl)-5-amino-4-imidazolecarboxamide <=> 1-(5'-Phosphoribosyl)-5-formamido-4-imidazolecarboxamide. 10-Formyltetrahydrofolate + 1-(5'-Phosphoribosyl)-5-amino-4-imidazolecarboxamide <=> Tetrahydrofolate + 1-(5'-Phosphoribosyl)-5-formamido-4-imidazolecarboxamide (R04560, EC 2.1.2.3). Catalysed by phosphoribosylaminoimidazolecarboxamide formyltransferase / IMP cyclohydrolase: purH.
- (2S,3S)-3-Hydroxy-2-methylbutanoyl-CoA <=> 2-Methylbut-2-enoyl-CoA. (2S,3S)-3-Hydroxy-2-methylbutanoyl-CoA <=> 2-Methylbut-2-enoyl-CoA + H2O (R04204, EC 4.2.1.17). Catalysed by enoyl-CoA hydratase: OYT13_22280.
- 2-Octaprenyl-6-methoxy-1,4-benzoquinone <=> 2-Octaprenyl-3-methyl-6-methoxy-1,4-benzoquinone. 2-Octaprenyl-6-methoxy-1,4-benzoquinone + S-Adenosyl-L-methionine <=> 2-Octaprenyl-3-methyl-6-methoxy-1,4-benzoquinone + S-Adenosyl-L-homocysteine (R04990). Catalysed by demethylmenaquinone methyltransferase / 2-methoxy-6-polyprenyl-1,4-benzoquinol methylase: ubiE.
- 2-Octaprenyl-3-methyl-5-hydroxy-6-methoxy-1,4-benzoquinone <=> Ubiquinone-8. 2-Octaprenyl-3-methyl-5-hydroxy-6-methoxy-1,4-benzoquinone + S-Adenosyl-L-methionine <=> Ubiquinone-8 + S-Adenosyl-L-homocysteine (R05614, EC 2.1.1.64). Catalysed by 2-polyprenyl-6-hydroxyphenyl methylase / 3-demethylubiquinone-9 3-methyltransferase: ubiG.
- Diplopterol <=> Squalene. Squalene + H2O <=> Diplopterol (R07323, EC 4.2.1.129). Catalysed by squalene-hopene/tetraprenyl-beta-curcumene cyclase: shc (OYT13_06625).
- UDP-glucose <=> D-Glucose 1-phosphate. UTP + D-Glucose 1-phosphate <=> Diphosphate + UDP-glucose (R00289, EC 2.7.7.9). Catalysed by UTP--glucose-1-phosphate uridylyltransferase: galU (OYT13_15685).
- UDP-glucose <=> alpha,alpha'-Trehalose 6-phosphate. UDP-glucose + alpha-D-Glucose 6-phosphate <=> UDP + alpha,alpha'-Trehalose 6-phosphate (R02737, EC 2.4.1.15). Catalysed by trehalose 6-phosphate synthase: otsA (OYT13_12885).
- alpha,alpha'-Trehalose 6-phosphate <=> alpha,alpha-Trehalose. alpha,alpha'-Trehalose 6-phosphate + H2O <=> alpha,alpha-Trehalose + Orthophosphate (R02778, EC 3.1.3.12). Catalysed by trehalose 6-phosphate phosphatase: otsB (OYT13_12880).
- Enzyme N6-(dihydrolipoyl)lysine + NAD+ <=> Enzyme N6-(lipoyl)lysine + NADH + H+ (R07618, EC 1.8.1.4). Catalysed by dihydrolipoyl dehydrogenase: lpdA.

[Modules complete in this genome]
- Valine/isoleucine biosynthesis, pyruvate => valine / 2-oxobutanoate => isoleucine (M00019)
- Tryptophan biosynthesis, chorismate => tryptophan (M00023)
- Phenylalanine biosynthesis, chorismate => phenylpyruvate => phenylalanine (M00024)
- Histidine biosynthesis, PRPP => histidine (M00026)
- Glyoxylate cycle (M00012)
- Ubiquinone biosynthesis, prokaryotes, chorismate (+ polyprenyl-PP) => ubiquinol (M00117)
- Pantothenate biosynthesis, valine/L-aspartate => pantothenate (M00119)
- Leucine biosynthesis, 2-oxoisovalerate => 2-oxoisocaproate (M00432)
- dTDP-L-Rha biosynthesis, Glc-1P => dTDP-L-Rha (M00793)
